Phenazine biosynthesis in Pseudomonas aeruginosa UCBPP-PA14
Subsystem of created_PA14_for_model_polisher (Linelili/Creation_Pipeline), a genome-scale metabolic model of Pseudomonas aeruginosa UCBPP-PA14. It holds 8 reactions and 20 genes.

- L-Glutamine + Chorismate <-> L-Glutamate + 2-amino-2-deoxyisochorismic acid in the cytosol. phenazine-1-carboxylic acid synthesis, step 1 (EC 2.6.1.86), encoded by PA14_09440 or PA14_39910.
- H2O + ATP + L-Glutamine + phenazine-1-carboxylic acid <-> PPi + AMP + L-Glutamate + 2 H+ + phenazine-1-carboxamide in the cytosol. phenazine-1-carboxamide synthetase, encoded by PA14_00640.
- H2O + 2-amino-2-deoxyisochorismic acid <-> Pyruvate + H+ + trans-2,3-dihydro-3-hydroxyanthranilic acid in the cytosol. phenazine-1-carboxylic acid synthesis, step 2 (EC 3.3.2.15), encoded by PA14_09450 or PA14_39925.
- Pyridoxal phosphate + L-Alanine <-> Pyruvate + Pyridoxamine phosphate in the cytosol. alanine transaminase, encoded by PA14_71460 or PA14_33010 or PA14_60890.
- 2 trans-2,3-dihydro-3-hydroxyanthranilic acid <-> 2 H2O + CO2 + 4 H+ + phenazine-1-carboxylic acid in the cytosol. phenazine-1-carboxylic acid synthesis, step 3, encoded by (PA14_39970 and PA14_39960 and PA14_39945 and PA14_39890 and PA14_39880) or (PA14_09480 and PA14_09470 and PA14_09460 and PA14_09420 and PA14_09410).
- NADH + O2 + H+ + phenazine-1-carboxylic acid <-> H2O + NAD + CO2 + 1-hydroxyphenazine in the cytosol. pyocyanin synthesis (EC 1.14.13.218), encoded by PA14_09400.
- S-Adenosyl-L-methionine + phenazine-1-carboxylic acid <-> S-Adenosyl-homocysteine + 5-methylphenazine-1-carboxylic acid betaine in the cytosol. probable phenazine-specific methyltransferase, encoded by PA14_09490.
- NADH + O2 + H+ + 5-methylphenazine-1-carboxylic acid betaine <-> H2O + NAD + CO2 + Pyocyanine in the cytosol. pyocyanin synthesis, encoded by PA14_09400. *PY 04/16/14 Added for the production of the virulence factor pyocyanin. Taken from SEED master list. NOTE: rxn13787 was called also called "pyocyanin synthesis", but I have changed to to "1-hydroxyphenazine synthesis". Also, note it is sometimes spelled pyocyanine. Don't have E.C. number or subsystem info at the moment.